Phenylalanine, tyrosine and tryptophan biosynthesis in Streptococcus pyogenes
Subsystem of 1314.999 (emmamglass/PATHGENN), a genome-scale metabolic model of Streptococcus pyogenes. It holds 14 reactions and 18 genes.
The model file names no subsystems; reactions are grouped by the subsystem or pathway that their identifiers have in BiGG, VMH, KEGG or MetaCyc, so a group may be only a fragment of its pathway.
Gene identifiers with a prefix, such as spy:SPy_0534, appear to be sequence matches in KEGG and can belong to other species.

reaction | equation | compartment | EC | gene rule | PMID
Shikimate 5-Dehydrogenase | Shikimate + NADP <=> 3-Dehydroshikimate + NADPH + H+ | cytosol | 1.1.1.25, 1.1.1.282 | spy:SPy_0534 or spy:SPy_1584 | -
3-DEHYDROQUINATE-DEHYDRATASE-RXN | 5-Dehydroquinate <=> H2O + 3-Dehydroshikimate | cytosol | 4.2.1.10 | spy:SPy_0809 | -
L-Arogenate hydro-lyase (decarboxylating) | Pretyrosine + H+ => L-Phenylalanine + H2O + CO2 | cytosol | 4.2.1.51, 4.2.1.91 | pge:LG71_10090 or mpri:MP3633_1170 or ipo:Ilyop_1568 or vow:A9237_17550 or amim:MIM_c06300 | -
ATP:shikimate 3-phosphotransferase | ATP + Shikimate <=> ADP + H+ + 3-phosphoshikimate | cytosol | 2.7.1.71 | sph:MGAS10270_Spy1157 | -
3-Phosphoshikimate 1-Carboxyvinyltransferase | 3-phosphoshikimate + Phosphoenolpyruvate => Phosphate + 5-O--1-Carboxyvinyl-3-phosphoshikimate | cytosol | 2.5.1.19 | spb:M28_Spy1093 | -
Chorismate Synthase | 5-O--1-Carboxyvinyl-3-phosphoshikimate => Phosphate + Chorismate | cytosol | 4.2.3.5 | spi:MGAS10750_Spy0712 | -
ANS | L-Glutamine + Chorismate => Anthranilate + Pyruvate + L-Glutamate + H+ | cytosol | 4.1.3.27 | spm:spyM18_2057 or sen:SACE_5354 | -
ANPRT | Anthranilate + PRPP => N-5-phosphoribosyl-anthranilate + PPi + H+ | cytosol | 2.4.2.18 | daa:AKL17_1428 | -
Chorismate Pyruvate-Lyase (Amino-Accepting; Anthranilate-Forming) | NH3 + Chorismate => H2O + Pyruvate + H+ + Anthranilate | cytosol | 4.1.3.27 | spm:spyM18_2057 or sen:SACE_5354 | -
Chorismate Mutase | Chorismate => Prephenate | cytosol | 5.4.99.5 | spf:SpyM51255 | -
Prephenate Dehydratase | Prephenate + H+ => Phenylpyruvate + H2O + CO2 | cytosol | 4.2.1.51, 4.2.1.91 | pge:LG71_10090 or mpri:MP3633_1170 or ipo:Ilyop_1568 or vow:A9237_17550 or amim:MIM_c06300 | -
L-arogenate:2-oxoglutarate aminotransferase | Oxaloacetate + Pretyrosine <=> L-Aspartate + Prephenate | cytosol | 2.6.1.57, 2.6.1.78 | mdv:C5Q96_00430 | -
Dahpsyn-Rxn.N | H2O + Phosphoenolpyruvate + D-Erythrose4-phosphate => Phosphate + DAHP | cytosol | 2.5.1.54, 4.1.2.15 | spf:SpyM50558 | -
3-Dehydroquinate-Synthase-Rxn.D | DAHP => 5-Dehydroquinate + Phosphate | cytosol | 4.2.3.4 | spj:MGAS2096_Spy1317 | -